Transport in Alistipes inops
Subsystem of 1501391.3 (emmamglass/ProbioticsAndWomensHealth), a genome-scale metabolic model of Alistipes inops. It holds 42 reactions.
The model file names no subsystems; reactions are grouped by the subsystem or pathway that their identifiers have in BiGG, VMH, KEGG or MetaCyc, so a group may be only a fragment of its pathway.

reaction | equation | compartment | EC | gene rule | PMID
rxn08186_c: calcium (Ca+2) transport via diffusion (extracellular to periplasm) | Ca2+ [extracellular] <-> Ca2+ [cytosol] | several | - | - | -
rxn12811_c: sulfate transport via sodium symport | Sulfate [extracellular] + 2 Na+ [extracellular] <-> 2 Na+ [cytosol] + Sulfate [cytosol] | several | - | - | -
rxn08293_c: deoxyadenosine transport via diffusion (extracellular to periplasm) | Deoxyadenosine [extracellular] <-> Deoxyadenosine [cytosol] | several | - | - | -
rxn08879_c: Mannose-6-phosphate transport via phosphate antiport (periplasm) | 2 Phosphate [extracellular] + D-mannose-6-phosphate [extracellular] <-> 2 Phosphate [cytosol] + D-mannose-6-phosphate [cytosol] | several | - | - | -
rxn05676_c: MAN6P transport in/out via proton symport | D-mannose-6-phosphate [extracellular] + H+ [extracellular] <-> H+ [cytosol] + D-mannose-6-phosphate [cytosol] | several | - | - | -
rxn05616_c: magnesium transport in/out via permease (no H+) | Mg [extracellular] <-> Mg [cytosol] | several | 1.A.35.-.- | - | -
rxn09339_c: L-tyrosine transport via diffusion (extracellular to periplasm) | L-Tyrosine [extracellular] <-> L-Tyrosine [cytosol] | several | - | - | -
rxn47471_c: Cotransport of L-methionine and H+ | 2 L-Methionine [extracellular] + 2 H+ [extracellular] <-> 2 L-Methionine [cytosol] + 2 H+ [cytosol] | several | - | - | -
rxn05224_c: Riboflavin permease | Riboflavin [extracellular] <-> Riboflavin [cytosol] | several | - | - | -
rxn09019_c: nitrite Reductase (Menaquinole-8, periplasm) | 3 Menaquinol 8 [extracellular] + H+ [extracellular] + Nitrite [extracellular] -> 3 Menaquinone 8 [cytosol] + 2 H2O [cytosol] + NH3 [cytosol] | several | - | - | -
rxn30531_c: Trithionate Reductase | Trithionate [extracellular] + Menaquinol 8 [extracellular] <-> Sulfite [cytosol] + H2S2O3 [cytosol] + Menaquinone 8 [cytosol] | several | - | - | -
rxn29122_c: TRANS-RXN0-240.cp | BIOT [extracellular] <-> BIOT [cytosol] | several | - | - | -
rxn09300_c: Thiamine transport via diffusion (extracellular to periplasm) | Thiamin [extracellular] <-> Thiamin [cytosol] | several | - | - | -
rxn29888_c: Folate Transport (Plasma Membrane) | Folate [extracellular] <-> Folate [cytosol] | several | - | - | -
rxn31584_c: Light_rxn_1 | 2 NADPH [cytosol] + O2 [cytosol] + 14 H+ [cytosol] -> 2 H2O [extracellular] + 2 NADP [cytosol] + 12 H+ [extracellular] | several | - | - | -
rxn08233_c: Chloride/Proton Antiport | 2 Cl- [extracellular] + H+ [extracellular] <-> H+ [cytosol] + 2 Cl- [cytosol] | several | - | - | -
rxn13097_c: Vitamin B6 Transport (Plasma Membrane) | Pyridoxol [extracellular] <-> Pyridoxol [cytosol] | several | - | - | -
rxn46214_c: Cotransport of L-leucine and H+ | 2 H+ [extracellular] + 2 L-Leucine [extracellular] <-> 2 H+ [cytosol] + 2 L-Leucine [cytosol] | several | - | - | -
rxn31585_c: Light_rxn_2 | 3 ADP [cytosol] + 3 Phosphate [extracellular] + 14 H+ [extracellular] <-> 3 H2O [cytosol] + 3 ATP [cytosol] + 11 H+ [cytosol] | several | - | - | -
rxn44825_c: Cotransport of L-histidine and H+ | 2 H+ [extracellular] + 2 L-Histidine [extracellular] <-> 2 H+ [cytosol] + 2 L-Histidine [cytosol] | several | - | - | -
rxn05245_c: Trans-Rxnbwi-115362.Ce.Maizeexp.Val_Val | L-Valine [extracellular] <-> L-Valine [cytosol] | several | - | - | -
rxn40745_c: Cotransport of L-phenylalanine and H+ | 2 L-Phenylalanine [extracellular] + 2 H+ [extracellular] <-> 2 L-Phenylalanine [cytosol] + 2 H+ [cytosol] | several | - | - | -
rxn05166_c: Rxnbwi-115367.Ce | Co2+ [extracellular] + H2O [extracellular] + ATP [cytosol] <-> ADP [cytosol] + Phosphate [cytosol] + H+ [cytosol] + Co2+ [cytosol] | several | - | - | -
rxn09166_c: Pantothenate transport via diffusion (extracellular to periplasm) | PAN [extracellular] <-> PAN [cytosol] | several | - | - | -
rxn05222_c: tryptophan uptake | L-Tryptophan [extracellular] <-> L-Tryptophan [cytosol] | several | - | - | -
rxn08947_c: manganese transport in via permease (no H+) | Mn2+ [extracellular] <-> Mn2+ [cytosol] | several | - | - | -
rxn08377_c: deoxyuridine transport via diffusion (extracellular to periplasm) | Deoxyuridine [extracellular] <-> Deoxyuridine [cytosol] | several | - | - | -
rxn10867_c: Nicotinamide Transport | Nicotinamide [extracellular] <-> Nicotinamide [cytosol] | several | - | - | -
rxn09193_c: L-proline transport via diffusion (extracellular to periplasm) | L-Proline [extracellular] <-> L-Proline [cytosol] | several | - | - | -
rxn05560_c: D-fructose transport via PEP:Pyr PTS | D-Fructose [extracellular] + Phosphoenolpyruvate [cytosol] -> Pyruvate [cytosol] + D-fructose-1-phosphate [cytosol] | several | - | - | -
rxn05147_c: D-Glucose-ABC transport | D-Glucose [extracellular] + H2O [extracellular] + ATP [cytosol] -> ADP [cytosol] + Phosphate [cytosol] + D-Glucose [cytosol] + H+ [cytosol] | several | 7.5.2.- | - | -
rxn42988_c: Cotransport of L-serine and H+ | 2 L-Serine [extracellular] + 2 H+ [extracellular] <-> 2 L-Serine [cytosol] + 2 H+ [cytosol] | several | - | - | -
rxn47859_c: Cotransport of L-alanine and H+ | 2 L-Alanine [extracellular] + 2 H+ [extracellular] <-> 2 L-Alanine [cytosol] + 2 H+ [cytosol] | several | - | - | -
rxn42058_c: Cotransport of L-glycine and H+ | 2 Glycine [extracellular] + 2 H+ [extracellular] <-> 2 Glycine [cytosol] + 2 H+ [cytosol] | several | - | - | -
rxn05305_c: L-Lysine Transport Out Via Proton Antiport Reversible | L-Lysine [extracellular] + H+ [extracellular] <-> L-Lysine [cytosol] + H+ [cytosol] | several | - | - | -
rxn09307_c: L-threonine transport via diffusion (extracellular to periplasm) | L-Threonine [extracellular] <-> L-Threonine [cytosol] | several | - | - | -
rxn47074_c: Cotransport of L-cysteine and H+ | 2 H+ [extracellular] + 2 L-Cysteine [extracellular] <-> 2 H+ [cytosol] + 2 L-Cysteine [cytosol] | several | - | - | -
rxn08747_c: L-isoleucine transport via diffusion (extracellular to periplasm) | L-Isoleucine [extracellular] <-> L-Isoleucine [cytosol] | several | - | - | -
rxn27379_c: sodium independent glutamine/arginine exchange | L-Arginine [extracellular] + L-Glutamine [extracellular] <-> L-Arginine [cytosol] + L-Glutamine [cytosol] | several | - | - | -
rxn43863_c: Cotransport of L-glutamate and H+ | 2 L-Glutamate [extracellular] + 2 H+ [extracellular] <-> 2 L-Glutamate [cytosol] + 2 H+ [cytosol] | several | - | - | -
rxn09865_c: aspartate-glutamate peroxisomal shuttle | L-Glutamate [extracellular] + L-Aspartate [extracellular] <-> L-Glutamate [cytosol] + L-Aspartate [cytosol] | several | - | - | -
rxn05508_c: Trans-Rxnbwi-115637.Ce.Maizeexp.Asn_Asn | H+ [extracellular] + L-Asparagine [extracellular] <-> H+ [cytosol] + L-Asparagine [cytosol] | several | - | - | -